One subsystem of 1261065.4 (emmamglass/bacterialvaginosis_interactions), a genome-scale metabolic model of Gardnerella vaginalis JCP8070: 12 reactions and 11 genes.
The model file names no subsystems; reactions are grouped by the subsystem or pathway that their identifiers have in BiGG, VMH, KEGG or MetaCyc, so a group may be only a fragment of its pathway.
Identifiers like gvh:HMPREF9231_0861 are KEGG genes, often of other species, which seem to stand in for this genome's matching genes.

reaction | equation | compartment | EC | gene rule | PMID
HPROa | trans-4-Hydroxy-L-proline + NAD <-> 3-Hydroxy-L-1-pyrroline-5-carboxylate + NADH + 2 H+ | cytosol | 1.5.1.2 | gvh:HMPREF9231_0861 | -
L-hydroxyproline dehydrogenase (NADP) | NADP + trans-4-Hydroxy-L-proline <-> NADPH + 2 H+ + 3-Hydroxy-L-1-pyrroline-5-carboxylate | cytosol | 1.5.1.2 | gvh:HMPREF9231_0861 | -
4-Guanidinobutanamide amidohydrolase | 4-Guanidinobutanamide + H2O -> 4-Guanidinobutanoate + NH3 | cytosol | 3.5.1.4 | lagg:B0E33_10030 or vei:Veis_0353 | -
Acetyl-Coa:Putrescine N-Acetyltransferase | Putrescine + Acetyl-CoA -> N-Acetylputrescine + CoA + H+ | cytosol | 2.3.1.57 | frf:LO80_03075 or win:WPG_0008 | -
L-Ornithine Ammonia-Lyase (Cyclizing; L-Proline-Forming) | Ornithine -> L-Proline + NH3 | cytosol | 4.3.1.12 | car:cauri_1343 | -
1-pyrroline-5-carboxylate reductase | L-Proline + NADP <-> 1-Pyrroline-5-carboxylate + NADPH + 2 H+ | cytosol | 1.5.1.2 | gvh:HMPREF9231_0861 | -
1-pyrroline-5-carboxylate reductase | NAD + L-Proline <-> NADH + 2 H+ + 1-Pyrroline-5-carboxylate | cytosol | 1.5.1.2 | gvh:HMPREF9231_0861 | -
Proline Racemase | L-Proline -> D-Proline | cytosol | 5.1.1.4 | hdi:HDIA_0807 | -
rxn05124 | O2 + gamma-L-Glutamylputrescine + H2O -> gamma-glutamyl-gamma-butyraldehyde + H2O2 + NH3 | cytosol | 1.4.3.-, 1.4.3.M3 | bac:BamMC406_5161 | -
L-erythro-4-Hydroxyglutamate:2-oxoglutarate aminotransferase | (2S,4R)-2-amino-4-hydroxypentanedioate + 2-Oxoglutarate <-> (2R)-2-hydroxy-4-oxopentanedioate + L-Glutamate | cytosol | 2.6.1.1, 2.6.1.23 | gvg:HMPREF0421_20325 | -
ATP-L-glutamate 5-phosphotransferase | ATP + L-Glutamate <-> ADP + L-Glutamyl 5-phosphate | cytosol | 2.7.2.11 | gvh:HMPREF9231_1231 | -
Glutamate-5-Semialdehyde Dehydrogenase, Glyoxysome | L-Glutamyl 5-phosphate + NADPH + H+ -> L-Glutamate5-semialdehyde + NADP + Phosphate | cytosol | 1.2.1.41 | gvg:HMPREF0421_20864 | -

Genes: gvh:HMPREF9231_0861, lagg:B0E33_10030, vei:Veis_0353, frf:LO80_03075, win:WPG_0008, gvg:HMPREF0421_20864, car:cauri_1343, hdi:HDIA_0807, bac:BamMC406_5161, gvh:HMPREF9231_1231, gvg:HMPREF0421_20325

Subsystem: Arginine and proline metabolism